One subsystem of Polaromonas_sp._JS666_SEED_model (yw595/SEED), a genome-scale metabolic model of Polaromonas sp. JS666: 3 reactions and 3 genes.

- Pyruvate + L-Valine <=> L-Alanine + 3-Methyl-2-oxobutanoate in the cytosol. L-Valine:pyruvate aminotransferase (EC 2.6.1.66), encoded by peg.4313.
- L-Alanine <=> D-Alanine in the cytosol. L-Alanine racemase (EC 5.1.1.1), encoded by peg.3441.
- 2-Oxoglutarate + L-Valine <=> L-Glutamate + 3-Methyl-2-oxobutanoate in the cytosol. L-Valine:2-oxoglutarate aminotransferase (EC 2.6.1.6), encoded by peg.3431.

Subsystem: Alanine biosynthesis